ROS detoxification in Campylobacter coli 1891
Subsystem of AGORA2 Campylobacter coli 1891, a genome-scale metabolic model of Campylobacter coli 1891, version 2.01. It holds 3 reactions and 8 genes.

- 2 H+ + 2 superoxide → Hydrogen peroxide + O2 in the cytosol. Superoxide Dismutase (EC 1.15.1.1), encoded by CCO54_RS02975.
- Hydrogen peroxide + Reduced thioredoxin → 2 H2O + Oxidized thioredoxin in the cytosol. hydrogen peroxide reductase (thioredoxin) (EC 1.11.1.7), encoded by FOC43_RS02085 [WP_002777181.1] or FOC43_RS07780 [WP_002778823.1] or WP_002790588.1 or CCO54_RS03090 or FOC43_RS01610 [WP_002777379.1].
- 2 Hydrogen peroxide → 2 H2O + O2 in the cytosol. Hydrogen-Peroxide:Hydrogen-Peroxide Oxidoreductase Ec:1.11.1.6, encoded by (WP_002798038.1 or CCO54_RS03580) or (WP_002798038.1 or CCO54_RS03580).

Genes: CCO54_RS02975, FOC43_RS02085, FOC43_RS07780, WP_002790588.1, CCO54_RS03090, FOC43_RS01610, WP_002798038.1, CCO54_RS03580